KBase model GCF_000025565.1: Naphthalene degradation
Organism: Enterobacter cloacae subsp. cloacae ATCC 13047
3 reactions and 1 gene.
The model file names no subsystems; reactions are grouped by the subsystem or pathway that their identifiers have in BiGG, VMH, KEGG or MetaCyc, so a group may be only a fragment of its pathway.

reaction | equation | compartment | EC | gene rule | PMID
salicylate,NADH:oxygen oxidoreductase (1-hydroxylating,decarboxylating) | NADH + O2 + 2 H+ + 3-Methylsalicylate -> H2O + NAD + CO2 + 3-Methylcatechol | cytosol | 1.14.13.1 | ECL_02668 | -
salicylate,NADH:oxygen oxidoreductase (1-hydroxylating,decarboxylating) | NADH + O2 + 2 H+ + m-Cresotic acid -> H2O + NAD + CO2 + 4-Methylcatechol | cytosol | 1.14.13.1 | ECL_02668 | -
salicylate,NADH:oxygen oxidoreductase (1-hydroxylating,decarboxylating) | NADH + O2 + 2 H+ + 4-Hydroxymethylsalicylate -> H2O + NAD + CO2 + 4-Hydroxymethylcatechol | cytosol | 1.14.13.1 | ECL_02668 | -